Biosynthesis of type II polyketide products in Propionibacterium acnes (strain SK137)
Subsystem of Path2Models BMID000000141751, a genome-scale metabolic model of Propionibacterium acnes (strain SK137). It holds 3 reactions.
The model assigns no subsystems; reactions are grouped by the KEGG pathway of their KEGG reaction, so a group may be only a fragment of its pathway. Arrows are two-way because the pipeline did not curate directions.

reaction | equation | compartment | EC | gene rule | PMID
R06696 | H2O + Dihydrokalafungin <=> dioxygen + 5-Deoxodihydrokalafungin | intracellular | - | - | -
R09308 | H2O + (S)-DNPA <=> 2-((1R,3S),-1',9'-dihydroxy-1'-methyl-10'-oxo-3',4',5',10'-tetrahydro-1H-benzo[g]isochromen-3'-yl)acetate | intracellular | 4.2.1.- | - | -
R09307 | (S)-4-(3'-acetyl-5'-hydroxy-4'-oxo-1',4'-dihydronapthalen-2'-yl)-3-hydroxybutanoate <=> 2-((1R,3S),-1',9'-dihydroxy-1'-methyl-10'-oxo-3',4',5',10'-tetrahydro-1H-benzo[g]isochromen-3'-yl)acetate | intracellular | - | - | -